Propanoate metabolism in an organism or community that the file does not name
Subsystem of bin22.mdl (vicru93/Community-scale-metabolic-modelling-in-AD), a genome-scale metabolic model of an organism or community that the file does not name. It holds 6 reactions and 12 genes.
The model file names no subsystems; reactions are grouped by the subsystem or pathway that their identifiers have in BiGG, VMH, KEGG or MetaCyc, so a group may be only a fragment of its pathway.

1. (S)-methylmalonyl-CoA carboxy-lyase (propanoyl-CoA-forming) (rxn00672_c0), EC 7.2.4.3, 4.1.1.94, 4.1.1.41
   H+ + D-methylmalonyl-CoA => CO2 + Propionyl-CoA  (cytosol)
   Genes: bin22.fa_assembly.RAST.CDS.1131 and bin22.fa_assembly.RAST.CDS.817_mRNA and bin22.fa_assembly.RAST.CDS.1131_mRNA and bin22.fa_assembly.RAST.CDS.817

2. Propionyladenylate:CoA propionyltransferase (rxn00675_c0), EC 6.2.1.1, 6.2.1.17
   CoA + Propionyladenylate => AMP + H+ + Propionyl-CoA  (cytosol)
   Genes: bin22.fa_assembly.RAST.CDS.1480 and bin22.fa_assembly.RAST.CDS.1480_mRNA

3. aldose reductase (methylglyoxal) (rxn01832_c0), EC 1.1.1.-
   NADPH + H+ + 2-Oxopropanal <=> NADP + Acetol  (cytosol)
   Genes: bin22.fa_assembly.RAST.CDS.1922 and bin22.fa_assembly.RAST.CDS.1922_mRNA

4. Propane-1,3-diol:NAD+ 1-oxidoreductase (rxn01710_c0), EC 1.1.1.1, 1.1.1.202
   NADH + H+ + Propanal <=> NAD + Optal  (cytosol)
   Genes: bin22.fa_assembly.RAST.CDS.1644 and bin22.fa_assembly.RAST.CDS.1644_mRNA

5. 2-oxobutanoate:ferredoxin 2-oxidoreductase (CoA-propanoylating) (rxn14178_c0), EC 1.2.7.1, 1.2.7.2
   CoA + 2-Oxobutyrate + 2 Oxidizedferredoxin => CO2 + H+ + Propionyl-CoA + 2 Reducedferredoxin  (cytosol)
   Genes: bin22.fa_assembly.RAST.CDS.1701 and bin22.fa_assembly.RAST.CDS.1701_mRNA

6. 1-aminocyclopropane-1-carboxylate aminohydrolase (isomerizing) (rxn00738_c0), EC 3.5.99.7, 4.1.99.4
   NH3 + 2-Oxobutyrate => 1-Aminocyclopropane-1-carboxylate + H2O  (cytosol)

Genes: bin22.fa_assembly.RAST.CDS.1131, bin22.fa_assembly.RAST.CDS.817_mRNA, bin22.fa_assembly.RAST.CDS.1131_mRNA, bin22.fa_assembly.RAST.CDS.817, bin22.fa_assembly.RAST.CDS.1480, bin22.fa_assembly.RAST.CDS.1480_mRNA, bin22.fa_assembly.RAST.CDS.1922, bin22.fa_assembly.RAST.CDS.1922_mRNA, bin22.fa_assembly.RAST.CDS.1644, bin22.fa_assembly.RAST.CDS.1644_mRNA, bin22.fa_assembly.RAST.CDS.1701, bin22.fa_assembly.RAST.CDS.1701_mRNA